Path2Models BMID000000141283: Phenylalanine metabolism
Organism: Mycobacterium tuberculosis CDC1551
15 reactions and 39 genes.
The model assigns no subsystems; reactions are grouped by the KEGG pathway of their KEGG reaction, so a group may be only a fragment of its pathway. Arrows are two-way because the pipeline did not curate directions.

- H2O + 2-Hydroxy-2,4-pentadienoate <-> 4-hydroxy-2-oxopentanoate in the intracellular. R02601 (EC 4.2.1.-, 4.2.1.80), encoded by MT3640. KEGG R02601.
- pyruvate + acetaldehyde <-> 4-hydroxy-2-oxopentanoate in the intracellular. 4-hydroxy-2-oxopentanoate pyruvate-lyase (acetaldehyde-forming) (EC 4.1.3.39), encoded by MT3575 or MT3638. KEGG R00750.
- H2O + dioxygen + phenylethylamine <-> NH4(+) + hydrogen peroxide + phenylacetaldehyde in the intracellular. Phenethylamine:oxygen oxidoreductase (deaminating) (EC 1.4.3.21, 1.4.3.22, 1.4.3.4, 1.4.3.6), encoded by MT3259. KEGG R02613.
- H(+) + H2O + 2-phenylacetamide <-> H(+) + NH4(+) + phenylacetate in the intracellular. 2-phenylacetamide amidohydrolase (EC 3.5.1.4), encoded by MT1301 or MT2432 or MT2956 or MT3264 or MT3485. KEGG R02540.
- H2O + NAD(+) + L-phenylalanine <-> H(+) + NADH(2-) + NH4(+) + keto-phenylpyruvate in the intracellular. L-phenylalanine:NAD+ oxidoreductase (deaminating) (EC 1.4.1.20, 1.4.1.9), encoded by MT1636 or MT2290 or MT3881. KEGG R00688.
- H2O + phenylacetaldehyde + NAD(+) <-> 2 H(+) + NADH(2-) + phenylacetate in the intracellular. Phenylacetaldehyde:NAD+ oxidoreductase (EC 1.2.1.39, 1.2.1.5), encoded by MT2926. KEGG R02536.
- H(+) + NADH(2-) + 3-oxoadipyl-CoA(5-) <-> 3-hydroxyadipyl-CoA + NAD(+) in the intracellular. (S)-3-hydroxyacyl-CoA:NAD+ oxidoreductase (EC 1.1.1.157, 1.1.1.35), encoded by MT0484 or MT1754 or MT0883. KEGG R06941.
- H2O + 2,3-didehydroadipoyl-CoA <-> 3-hydroxyadipyl-CoA in the intracellular. (3S)-3-hydroxyacyl-CoA hydro-lyase (EC 4.2.1.17), encoded by MT0232 or MT0472 or MT0660 or MT0702 or MT0704 or MT0928 or MT0999_1 or MT1100 or MT1101 or MT1174 or MT1175 or MT1518 or MT1985 or MT2560 or MT2753 or MT2897 or MT3124 or MT3617 or MT3654 or MT3883 or MT0883. KEGG R06942.
- H(+) + NADH(2-) + acetyl-CoA(4-) <-> CoA + acetaldehyde + NAD(+) in the intracellular. acetaldehyde:NAD+ oxidoreductase (CoA-acetylating) (EC 1.2.1.10), encoded by MT3639. KEGG R00228.
- H2O + phenylacetaldehyde + NADP(+) <-> H(+) + H(+) + phenylacetate + NADPH in the intracellular. Aldehyde:NADP+ oxidoreductase (EC 1.2.1.39, 1.2.1.5), encoded by MT2926. KEGG R02537.
- H2O + dioxygen + L-phenylalanine <-> NH4(+) + keto-phenylpyruvate + hydrogen peroxide in the intracellular. L-Phenylalanine:oxygen oxidoreductase (deaminating) (EC 1.4.3.2), encoded by MT1636 or MT2290 or MT3881. KEGG R00689.
- 2-oxoglutarate + L-phenylalanine <-> keto-phenylpyruvate + L-glutamate in the intracellular. L-Phenylalanine:2-oxoglutarate aminotransferase (EC 2.6.1.1, 2.6.1.24, 2.6.1.42, 2.6.1.5, 2.6.1.57, 2.6.1.58, 2.6.1.60, 2.6.1.7, 2.6.1.9), encoded by MT1636 or MT2290 or MT3881. KEGG R00694.
- pyruvate + L-phenylalanine <-> keto-phenylpyruvate + L-alanine zwitterion in the intracellular. L-phenylalanine:pyruvate aminotransferase (EC 2.6.1.58), encoded by MT1636 or MT2290 or MT3881. KEGG R00692.
- dioxygen + L-phenylalanine <-> CO(2) + 2-phenylacetamide in the intracellular. L-Phenylalanine:oxygen 2-oxidoreductase (decarboxylating) (EC 1.11.1.21, 1.11.1.7), encoded by MT1959. KEGG R00698.
- CoA + 3-oxoadipyl-CoA(5-) <-> acetyl-CoA(4-) + succinyl-CoA(5-) in the intracellular. Succinyl-CoA:acetyl-CoA C-acyltransferase (EC 2.3.1.-, 2.3.1.16, 2.3.1.174), encoded by MT2860. KEGG R00829.

Genes: MT3575, MT3638, MT3640, MT3259, MT1636, MT2290, MT3881, MT2926, MT1301, MT2432, MT2956, MT3264, MT3485, MT1959, MT0232, MT0472, MT0660, MT0702, MT0704, MT0928, MT0999_1, MT1100, MT1101, MT1174, MT1175, MT1518, MT1985, MT2560, MT2753, MT2897, MT3124, MT3617, MT3654, MT3883, MT0883, MT0484, MT1754, MT2860, MT3639